Arginine and proline metabolism in Streptococcus dysgalactiae subsp equisimilis AC 2713
Subsystem of AGORA2 Streptococcus dysgalactiae subsp equisimilis AC 2713, a genome-scale metabolic model of Streptococcus dysgalactiae subsp equisimilis AC 2713, version 2.01. It holds 16 reactions and 23 genes.

1. 5-deoxyadenosine nuclosidase (5DOAN)
   5-Deoxyadenosine + H2O => 5-deoxyribose + Adenine  (cytosol)

2. L-Arginine:glycine amidinotransferase (ARGAMDTR)
   4-Aminobutanoate + L-arginine <=> 4-Guanidinobutanoate + Ornithine  (cytosol)
   Genes: WP_015057277.1 or SDSE_RS11925 or SDSE_RS11505 or SDSE_RS19150 or fsa [WP_002983569.1]

3. ornithine transaminase (ORNTA), EC 2.6.1.13
   2-Oxoglutarate + Ornithine => L-Glutamate 5-semialdehyde + L-glutamate  (cytosol)

4. Glutamate-5-semialdehyde dehydrogenase, reversible (G5SDr), EC 1.2.1.41
   L-Glutamate 5-phosphate + H+ + NADPH <=> L-Glutamate 5-semialdehyde + NADP+ + phosphate  (cytosol)
   Genes: 759913.3.1723.peg

5. glutamate 5-kinase (GLU5K), EC 2.7.2.11
   ATP + L-glutamate => ADP + L-Glutamate 5-phosphate  (cytosol)
   Genes: 759913.3.1724.peg

6. Arginine deiminase (ARGDA), EC 3.5.3.6
   L-arginine + H2O => L-citrulline + Ammonium  (cytosol)
   Genes: (WP_002983803.1 or SDSE_RS18330) or (WP_002983803.1 or SDSE_RS18330)

7. Carbamate kinase (CBMKr), EC 2.7.2.2
   ATP + CO2 + Ammonium <=> ADP + Carbamoyl phosphate + 2 H+  (cytosol)
   Genes: WP_015057899.1 or SDSE_RS18300

8. N-acetylornithine carbamoyltransferase (ACOCT), EC 2.1.3.9
   N(2)-acetyl-L-ornithine + Carbamoyl phosphate => N-Acetyl-L-citrulline + phosphate  (cytosol)
   Genes: SDSE_RS19145 or WP_015057995.1

9. L-Erythro-4-Hydroxyglutamate:2-Oxoglutarate Aminotransferase (EHGLAT), EC 2.6.1.1
   2-Oxoglutarate + erythro-4-hydroxy-L-glutamate(1-) => 4-hydroxy-2-oxoglutarate(2-) + L-glutamate  (cytosol)
   Genes: SDSE_RS14290 or SDSE_RS13920 or WP_015057455.1

10. 2-dehydro-3-deoxy-phosphogluconate aldolase (DDPGA), EC 4.1.2.14
   4-hydroxy-2-oxoglutarate(2-) <=> glyoxylate + Pyruvate  (cytosol)
   Genes: ((SDSE_RS13850 or SDSE_RS17365) and (SDSE_RS17365 or SDSE_RS13850)) or (SDSE_RS13850 or SDSE_RS17365)

11. gamma-glutamyl-gamma aminobutyric acid dehydrogenase (GGGABADr), EC 1.2.1.-
   gamma-glutamyl-gamma-butyraldehyde + H2O + NADP+ <=> gamma-glutamyl-gamma aminobutyric acid + 2 H+ + NADPH  (cytosol)
   Genes: SDSE_RS15560 or WP_015057585.1

12. Gamma-glutamyl-gamma aminobutyric acid dehydrogenase, NAD (GGGABARr), EC 1.2.1.-
   gamma-glutamyl-gamma-butyraldehyde + H2O + NAD+ <=> gamma-glutamyl-gamma aminobutyric acid + 2 H+ + NADH  (cytosol)
   Genes: WP_015057585.1 or SDSE_RS15560

13. methylthioadenosine nucleosidase (MTAN), EC 3.2.2.16
   5-Methylthioadenosine + H2O => 5-Methylthio-D-ribose + Adenine  (cytosol)
   Genes: SDSE_RS13020 and SDSE_RS13020

14. L-ProlineNADP+ 5-oxidoreductase (P5CRyr), EC 1.5.1.2
   NADP+ + L-proline <=> 1-Pyrroline-5-carboxylate + 2 H+ + NADPH  (cytosol)
   Genes: WP_015057204.1 or SDSE_RS11350

15. L-ProlineNAD+ 5-Oxidoreductase (PRO1x), EC 1.5.1.2, 1.5.99.8
   NAD+ + L-proline => 1-Pyrroline-5-carboxylate + 2 H+ + NADH  (cytosol)
   Genes: WP_015057204.1 or SDSE_RS11350

16. Succinylarginine dihydrolase (SADH), EC 2.6.1.69
   2 H2O + 2 H+ + N2-Succinyl-L-arginine => CO2 + 2 Ammonium + N2-Succinyl-L-ornithine  (cytosol)
   Genes: WP_002983803.1 or SDSE_RS18330